Model Exported from COBRA Toolbox (emilpaulitz/PCM): Strigol biosynthesis
Organism: an organism or community that the file does not name
14 reactions and 4 genes.

reaction | equation | compartment | EC | gene rule | PMID
R08990 | O2, oxygen + 2 5-Deoxystrigol + 18.1103 prot_Q7XA78 -> 2 Strigol | chloroplast | 1.14.13.- | At1g03055 | -
R08990_REV: (reversible) | 2 Strigol + 17.2031 prot_Q7XA78 -> O2, oxygen + 2 5-Deoxystrigol | chloroplast | 1.14.13.- | At1g03055 | -
R10557: 9-cis-beta-carotene:O2 oxidoreductase (9',10'-cleaving) | O2, oxygen + 9-cis-beta-Carotene + 3.75721 prot_Q7XJM2 -> beta-Ionone + 9-cis-10'-Apo-beta-carotenal | chloroplast | 1.13.11.68 | At2g44990 | -
R10557_REV: 9-cis-beta-carotene:O2 oxidoreductase (9',10'-cleaving) (reversible) | beta-Ionone + 9-cis-10'-Apo-beta-carotenal + 2.85794 prot_Q7XJM2 -> O2, oxygen + 9-cis-beta-Carotene | chloroplast | 1.13.11.68 | At2g44990 | -
R10558: 9-cis-10'-apo-beta-carotenal:O2 oxidoreductase (14,15-cleaving, carlactone-forming) | 2 O2, oxygen + 9-cis-10'-Apo-beta-carotenal + 1.38154 prot_Q8VY26 -> Carlactone + (2E,4E,6E)-7-Hydroxy-4-methylhepta-2,4,6-trienal | chloroplast | 1.13.11.69 | At4g32810 | -
R10558_REV: 9-cis-10'-apo-beta-carotenal:O2 oxidoreductase (14,15-cleaving, carlactone-forming) (reversible) | Carlactone + (2E,4E,6E)-7-Hydroxy-4-methylhepta-2,4,6-trienal + 2.99764 prot_Q8VY26 -> 2 O2, oxygen + 9-cis-10'-Apo-beta-carotenal | chloroplast | 1.13.11.69 | At4g32810 | -
R13560 | 3 O2, oxygen + 2 Carlactone + 77.3159 prot_B9DFU2 -> 2 H2O, water + 2 (11R)-Carlactonoic acid | chloroplast | 1.14.-.- | At2g26170 | -
R13560_REV: (reversible) | 2 H2O, water + 2 (11R)-Carlactonoic acid + 74.5908 prot_B9DFU2 -> 3 O2, oxygen + 2 Carlactone | chloroplast | 1.14.-.- | At2g26170 | -
R13563 | O2, oxygen + 2 (11R)-Carlactonoic acid + 27.0913 prot_Q7XA78 -> 2 H2O, water + 2 5-Deoxystrigol | chloroplast | 5.2.1.14 | At1g03055 | -
R13563_REV: (reversible) | 2 H2O, water + 2 5-Deoxystrigol + 18.1103 prot_Q7XA78 -> O2, oxygen + 2 (11R)-Carlactonoic acid | chloroplast | 5.2.1.14 | At1g03055 | -
R10282_REV: beta-carotene 9-cis-all-trans isomerase (reversible) | 9-cis-beta-Carotene + 136.574 prot_Q7XA78 -> beta-Carotene | chloroplast | 5.2.1.14 | At1g03055 | -
R10282: beta-carotene 9-cis-all-trans isomerase | beta-Carotene + 136.574 prot_Q7XA78 -> 9-cis-beta-Carotene | chloroplast | 5.2.1.14 | At1g03055 | -
Tr_strigol: Strigol transporter | Strigol [chloroplast] -> Strigol [cytosol] | several | - | - | -
Boundary reactions, chloroplast, leaves the system: (2E,4E,6E)-7-Hydroxy-4-methylhepta-2,4,6-trienal.

Genes: At1g03055, At2g44990, At4g32810, At2g26170